Tetracycline biosynthesis in Corynebacterium ulcerans 809
Subsystem of Path2Models BMID000000142698, a genome-scale metabolic model of Corynebacterium ulcerans 809. It holds 1 reaction and 2 genes.
The model assigns no subsystems; reactions are grouped by the KEGG pathway of their KEGG reaction, so a group may be only a fragment of its pathway. Arrows are two-way because the pipeline did not curate directions.

reaction | equation | compartment | EC | gene rule | PMID
MNXR358_i: Acetyl-CoA:carbon-dioxide ligase (ADP-forming) | H(+) + malonyl-CoA(5-) + ADP + phosphate <=> acetyl-CoA(4-) + ATP + bicarbonate | intracellular | 6.4.1.2 | CULC809_RS03335 or CULC809_RS02700 | -

Genes: CULC809_RS03335, CULC809_RS02700